Path2Models BMID000000141451: Terpenoid backbone biosynthesis
Organism: Bradyrhizobium japonicum USDA 6
15 reactions and 23 genes.
The model assigns no subsystems; reactions are grouped by the KEGG pathway of their KEGG reaction, so a group may be only a fragment of its pathway. Arrows are two-way because the pipeline did not curate directions.

reaction | equation | compartment | EC | gene rule | PMID
Acetyl-CoA:acetyl-CoA C-acetyltransferase | CoA + acetoacetyl-CoA(4-) ⇌ 2 acetyl-CoA(4-) | intracellular | 2.3.1.16, 2.3.1.9 | BJ6T_02450 or BJ6T_15350 or BJ6T_19080 or BJ6T_35290 or BJ6T_44530 or BJ6T_58870 or BJ6T_59120 or BJ6T_68310 or BJ6T_74100 or BJ6T_84410 or BJ6T_87120 | -
1-Deoxy-D-xylulose-5-phosphate pyruvate-lyase (carboxylating) | H(+) + pyruvate + D-glyceraldehyde 3-phosphate ⇌ CO(2) + 1-deoxy-D-xylulose 5-phosphate(2-) | intracellular | 2.2.1.7 | BJ6T_71490 | -
1-Deoxy-D-xylulose-5-phosphate isomeroreductase | H(+) + NADPH + 1-deoxy-D-xylulose 5-phosphate(2-) ⇌ 2-C-methyl-D-erythritol 4-phosphate(2-) + NADP(+) | intracellular | 1.1.1.267 | BJ6T_48560 | -
CTP: 2-C-Methyl-D-erythritol 4-phosphate cytidylyltransferase | H(+) + diphosphate(3-) + 4-CDP-2-C-methyl-D-erythritol(2-) ⇌ H(+) + 2-C-methyl-D-erythritol 4-phosphate(2-) + CTP(3-) | intracellular | 2.7.7.60 | BJ6T_52580 | -
dimethyallyl diphosphate:NADP+ oxidoreductase | Dimethylallyl diphosphate + H2O + NADP(+) ⇌ H(+) + NADPH + 1-hydroxy-2-methyl-2-(E)-butenyl 4-diphosphate | intracellular | 1.17.1.2 | BJ6T_13640 or BJ6T_67590 | -
(E)-4-hydroxy-3-methylbut-2-en-1-yl-diphosphate:oxidized ferredoxin oxidoreductase (hydrating) | H(+) + 2-C-methyl-D-erythritol 2,4-cyclic diphosphate(2-) + 2 reduced ferredoxin ⇌ 2 oxidized ferredoxin + H2O + 1-hydroxy-2-methyl-2-(E)-butenyl 4-diphosphate | intracellular | 1.17.7.1 | BJ6T_09510 | -
R08210 | Dimethylallyl diphosphate + H2O + NAD(+) ⇌ H(+) + NADH(2-) + 1-hydroxy-2-methyl-2-(E)-butenyl 4-diphosphate | intracellular | 1.17.1.2 | BJ6T_13640 or BJ6T_67590 | -
isopentenyl-diphosphate:NAD(P)+ oxidoreductase | H2O + NADP(+) + Isopentenyl diphosphate ⇌ H(+) + NADPH + 1-hydroxy-2-methyl-2-(E)-butenyl 4-diphosphate | intracellular | 1.17.1.2 | BJ6T_13640 or BJ6T_67590 | -
isopentenyl-diphosphate:NAD+ oxidoreductase | H2O + NAD(+) + Isopentenyl diphosphate ⇌ H(+) + NADH(2-) + 1-hydroxy-2-methyl-2-(E)-butenyl 4-diphosphate | intracellular | 1.17.1.2 | BJ6T_13640 or BJ6T_67590 | -
ATP:4-(Cytidine 5'-diphospho)-2-C-methyl-D-erythritol 2-phosphotransferase | H(+) + 4-CDP-2-C-methyl-D-erythritol 2-phosphate + ADP ⇌ 4-CDP-2-C-methyl-D-erythritol(2-) + ATP | intracellular | 2.7.1.148 | BJ6T_72990 | -
2-Phospho-4-(cytidine 5'-diphospho)-2-C-methyl-D-erythritol CMP-lyase (cyclizing) | 4-CDP-2-C-methyl-D-erythritol 2-phosphate ⇌ 2-C-methyl-D-erythritol 2,4-cyclic diphosphate(2-) + CMP | intracellular | 4.6.1.12 | BJ6T_52580 | -
GPPSYN-RXN | Dimethylallyl diphosphate + Isopentenyl diphosphate ⇌ Geranyl diphosphate + diphosphate(3-) | intracellular | 2.5.1.1, 2.5.1.10, 2.5.1.29 | BJ6T_09630 or BJ6T_77010 | -
Geranyl-diphosphate:isopentenyl-diphosphate geranyltrans-transferase | Geranyl diphosphate + Isopentenyl diphosphate ⇌ diphosphate(3-) + Farnesyl diphosphate | intracellular | 2.5.1.1, 2.5.1.10, 2.5.1.29 | BJ6T_09630 or BJ6T_77010 | -
(2E,6E)-farnesyl-diphosphate:isopentenyl-diphosphate cistransferase (adding 8 isopentenyl units) | Farnesyl diphosphate + 8 Isopentenyl diphosphate ⇌ 8 diphosphate(3-) + Undecaprenyl diphosphate | intracellular | 2.5.1.31 | BJ6T_08590 or BJ6T_48540 | -
(2E,6E)-farnesyl-diphosphate:isopentenyl-diphosphate farnesyltranstransferase (adding 5 isopentenyl units) | Farnesyl diphosphate + 5 Isopentenyl diphosphate ⇌ 5 diphosphate(3-) + all-trans-Octaprenyl diphosphate | intracellular | 2.5.1.90 | BJ6T_72900 | -

Genes: BJ6T_02450, BJ6T_15350, BJ6T_19080, BJ6T_35290, BJ6T_44530, BJ6T_58870, BJ6T_59120, BJ6T_68310, BJ6T_74100, BJ6T_84410, BJ6T_87120, BJ6T_71490, BJ6T_48560, BJ6T_52580, BJ6T_72990, BJ6T_09510, BJ6T_13640, BJ6T_67590, BJ6T_09630, BJ6T_77010, BJ6T_08590, BJ6T_48540, BJ6T_72900